34105.52 (emmamglass/PATHGENN): One carbon pool by folate
Organism: Streptobacillus moniliformis
11 reactions and 7 genes.
The model file names no subsystems; reactions are grouped by the subsystem or pathway that their identifiers have in BiGG, VMH, KEGG or MetaCyc, so a group may be only a fragment of its pathway.
Identifiers like tmr:Tmar_0918 are KEGG genes, often of other species, which seem to stand in for this genome's matching genes.

- 10-Formyltetrahydrofolate + L-Methionyl-tRNA <-> N-Formylmethionyl-tRNA + H+ + Tetrahydrofolate in the cytosol. 10-Formyltetrahydrofolate:L-methionyl-tRNA N-formyltransferase (EC 2.1.2.9), encoded by tmr:Tmar_0918 or smf:Smon_0373.
- Folate + 2 NADPH + 2 H+ <-> 2 NADP + Tetrahydrofolate in the cytosol. 5,6,7,8-Tetrahydrofolate:Nadp+ Oxidoreductase (EC 1.5.1.3), encoded by smf:Smon_0989.
- NADP + Tetrahydrofolate <-> NADPH + H+ + Dihydrofolate in the cytosol. 5,6,7,8-tetrahydrofolate:NADP+ oxidoreductase (EC 1.5.1.3), encoded by smf:Smon_0989.
- Dihydrofolate + NAD <-> NADH + H+ + Folate in the cytosol. Dihydrofolate:NAD+ oxidoreductase (EC 1.5.1.3), encoded by smf:Smon_0989.
- 2 NAD + Tetrahydrofolate <-> 2 NADH + 2 H+ + Folate in the cytosol. 5,6,7,8-Tetrahydrofolate:NAD+ oxidoreductase (EC 1.5.1.3), encoded by smf:Smon_0989.
- NADP + Dihydrofolate <-> NADPH + H+ + Folate in the cytosol. Dihydrofolate:NADP+ oxidoreductase (EC 1.5.1.3), encoded by smf:Smon_0989.
- NADH + H+ + Dihydrofolate <-> NAD + Tetrahydrofolate in the cytosol. 5,6,7,8-Tetrahydrofolate:NAD+ oxidoreductase (EC 1.5.1.3), encoded by smf:Smon_0989.
- ATP + Formate + Tetrahydrofolate <-> ADP + Phosphate + 10-Formyltetrahydrofolate in the cytosol. Formate--Tetrahydrofolate Ligase (EC 6.3.4.3), encoded by smf:Smon_0269 or asac:ATHSA_0965.
- H+ + 10-Formyltetrahydrofolate <-> 5-10-Methenyltetrahydrofolate + H2O in the cytosol. Methenyltetrahydrofolate Cyclohydrolase (EC 3.5.4.9), encoded by smf:Smon_0375.
- NADPH + 5-10-Methenyltetrahydrofolate <-> NADP + 5-10-Methylenetetrahydrofolate in the cytosol. Methylenetetrahydrofolate Dehydrogenase (Nadp+) (EC 1.5.1.5), encoded by smf:Smon_0375.
- 2 H+ + Tetrahydrofolate + N-Formyl-GAR <-> H2O + 5-10-Methenyltetrahydrofolate + GAR in the cytosol. N2-Formyl-N1-(5-phospho-D-ribosyl)glycinamide formyltransferase (EC 2.1.2.2), encoded by smf:Smon_0052.